Pathway: ABC transporters - Bdellovibrio sp. NC01
KEGG pathway bdc02010
Organism: Bdellovibrio sp. NC01 (Prokaryotes > Bacteria > Bdellovibrionota > Bdellovibrio)
Projected from a reference pathway through KEGG orthologs, so not all of it need apply to this organism.
Class: Environmental Information Processing > Membrane transport

The ATP-binding cassette (ABC) transporters form one of the largest known protein families, and are widespread in bacteria, archaea, and eukaryotes. They couple ATP hydrolysis to active transport of a wide variety of substrates such as ions, sugars, lipids, sterols, peptides, proteins, and drugs. The structure of a prokaryotic ABC transporter usually consists of three components; typically two integral membrane proteins each having six transmembrane segments, two peripheral proteins that bind and hydrolyze ATP, and a periplasmic (or lipoprotein) substrate-binding protein. Many of the genes for the three components form operons as in fact observed in many bacterial and archaeal genomes. On the other hand, in a typical eukaryotic ABC transporter, the membrane spanning protein and the ATP-binding protein are fused, forming a multi-domain protein with the membrane-spanning domain (MSD) and the nucleotide-binding domain (NBD).

Interactions and regulation (reference wiring, genes placed by orthology)
- Orthophosphate is linked to the complex of pstB + pstA + pstC + DOE51_05240 [pstS]/DOE51_07770 [pstS] (relation type not given).
- Orthophosphoric monoester is linked to the complex of phnC + phnE + DOE51_01365 [phnD]/DOE51_04120 [phnD]/DOE51_15560 [phnD] (relation type not given).
- Lipo-oligosaccharide is linked to the complex of DOE51_00695 [nodI] + DOE51_00700 [nodJ] (relation type not given).
- Spermidine/Putrescine is linked to the complex of DOE51_06610 [potA] + DOE51_06615 [potB] + DOE51_06620 [potC] + DOE51_06605 [potD] (relation type not given).
- Thiamine is linked to the complex of DOE51_02965 [thiQ] + DOE51_02960 [thiP] + DOE51_02955 [thiB] (relation type not given).
- Fe3+ is linked to DOE51_13355 [afuA] (relation type not given).
- Lipoprotein is linked to the complex of DOE51_06935 [lolD] + DOE51_06930 [lolC_E_F]/DOE51_08435 [lolC_E_F] (relation type not given).
- Lipopolysaccharide is linked to the complex of lptB + lptG + lptF (relation type not given).
- Maltose/Maltodextrin is linked to DOE51_03640 [msmX] (relation type not given).
- Galactose oligosaccharide/Cyclomaltodextrin/Maltodextrin is linked to the complex of DOE51_03640 [msmX] + DOE51_03645 [ganQ] + DOE51_03650 [cycB] (relation type not given).
- L-Valine/L-Leucine/L-Isoleucine is linked to the complex of DOE51_08940 [livF]/DOE51_16685 [livF] + livG/DOE51_08935 [livG] + DOE51_16675 [livM] + DOE51_08930 [livH]/DOE51_16670 [livH] + DOE51_08925 [livK]/DOE51_16665 [livK] (relation type not given).
- Melibiose/Raffinose/Isomaltotriose is linked to DOE51_03640 [msmX] (relation type not given).
- Mannitol/D-Sorbitol is linked to DOE51_03640 [msmX] (relation type not given).
- Sucrose/Maltose/alpha,alpha-Trehalose is linked to DOE51_03640 [msmX] (relation type not given).
- Oligopeptide is linked to the complex of DOE51_13385 [oppC] + DOE51_13390 [oppB] + DOE51_09385 [oppA] (relation type not given).
- Cellobiose is linked to DOE51_03640 [msmX] (relation type not given).
- alpha-1,5-L-Arabinobiose/alpha-1,5-L-Arabinotriose/alpha-1,5-L-Arabinotetraose is linked to DOE51_03640 [msmX] (relation type not given).
- Chitobiose is linked to DOE51_03640 [msmX] (relation type not given).
- Phospholipid is linked to the complex of DOE51_08425 [mlaF] group (DOE51_08425 [mlaF], DOE51_15625 [mlaF], DOE51_16785 [mlaF], DOE51_18690 [mlaF], DOE51_18695 [mlaF]) + DOE51_08420 [mlaE] group (DOE51_08420 [mlaE], DOE51_15630 [mlaE], DOE51_16780 [mlaE], DOE51_18680 [mlaE], DOE51_18685 [mlaE]) + DOE51_08430 [mlaD] group (DOE51_08430 [mlaD], DOE51_15620 [mlaD], DOE51_16790 [mlaD], DOE51_18675 [mlaD]) (relation type not given).
- D-Glucose/D-Mannose is linked to DOE51_03640 [msmX] (relation type not given).
- Adenosine/Inosine/Uridine is linked to the complex of DOE51_02325 [bmpA] + DOE51_02310 [nupC] + DOE51_02320 [nupA] + DOE51_02315 [nupB] (relation type not given).
- AI-2/D-Ribose/D-Xylose is linked to DOE51_09785 [rbsB] (relation type not given).

Genes
- DOE51_13355: hypothetical protein [K02012]
- DOE51_02955: thiamine ABC transporter substrate-binding protein [K02064]
- DOE51_02960: iron ABC transporter permease [K02063]
- DOE51_02965: thiamine ABC transporter ATP-binding protein [K02062; EC 7.6.2.15]
- DOE51_06605: spermidine/putrescine ABC transporter substrate-binding protein [K11069]
- DOE51_06620: ABC transporter permease [K11070]
- DOE51_06615: ABC transporter permease [K11071]
- DOE51_06610: spermidine/putrescine ABC transporter ATP-binding protein [K11072; EC 7.6.2.11]
- DOE51_03640: ABC transporter ATP-binding protein [K10112; EC 7.5.2.-]
- DOE51_03650: maltose/maltodextrin transport permease-like protein [K15770]
- DOE51_03645: sugar ABC transporter permease [K15772]
- DOE51_08430: multidrug ABC transporter substrate-binding protein [K02067]
- DOE51_15620: MCE family protein [K02067]
- DOE51_16790: MCE family protein [K02067]
- DOE51_18675: MCE family protein [K02067]
- DOE51_08420: ABC transporter permease [K02066]
- DOE51_15630: ABC transporter permease [K02066]
- DOE51_16780: ABC transporter permease [K02066]
- DOE51_18680: ABC transporter permease [K02066]
- DOE51_18685: ABC transporter permease [K02066]
- DOE51_08425: ABC transporter ATP-binding protein [K02065]
- DOE51_15625: ABC transporter ATP-binding protein [K02065]
- DOE51_16785: ABC transporter ATP-binding protein [K02065]
- DOE51_18690: ABC transporter ATP-binding protein [K02065]
- DOE51_18695: ABC transporter ATP-binding protein [K02065]
- DOE51_02325: BMP family ABC transporter substrate-binding protein [K07335]
- DOE51_02315: ABC transporter permease [K23535]
- DOE51_02310: ABC transporter permease [K23536]
- DOE51_02320: ABC transporter ATP-binding protein [K23537]
- DOE51_09785: sugar ABC transporter substrate-binding protein [K10439]
- DOE51_05240: protein sphX [K02040]
- DOE51_07770: protein sphX [K02040]
- pstC (DOE51_07775): phosphate ABC transporter permease subunit PstC [K02037]
- pstA (DOE51_07780): phosphate ABC transporter permease PtsA [K02038]
- pstB (DOE51_07785): phosphate ABC transporter ATP-binding protein [K02036; EC 7.3.2.1]
- DOE51_01365: phosphate/phosphite/phosphonate ABC transporter substrate-binding protein [K02044]
- DOE51_04120: phosphate/phosphite/phosphonate ABC transporter substrate-binding protein [K02044]
- DOE51_15560: phosphate/phosphite/phosphonate ABC transporter substrate-binding protein [K02044]
- phnE (DOE51_15550): phosphonate ABC transporter, permease protein PhnE [K02042]
- phnC (DOE51_15555): phosphonate ABC transporter ATP-binding protein [K02041; EC 7.3.2.2]
- DOE51_08925: amino acid ABC transporter substrate-binding protein [K01999]
- DOE51_16665: ethanolamine utilization protein EutJ [K01999]
- DOE51_08930: branched-chain amino acid ABC transporter permease [K01997]
- DOE51_16670: branched-chain amino acid ABC transporter permease [K01997]
- DOE51_08935: ABC transporter [K01995]
- DOE51_16675: branched-chain amino acid ABC transporter permease [K01998]
- livG (DOE51_16680): high-affinity branched-chain amino acid ABC transporter ATP-binding protein LivG [K01995]
- DOE51_08940: ABC transporter ATP-binding protein [K01996]
- DOE51_16685: ABC transporter ATP-binding protein [K01996]
- DOE51_09385: peptide ABC transporter substrate-binding protein [K15580]
- DOE51_13390: ABC transporter permease [K15581]
- DOE51_13385: ABC transporter permease [K15582]
- DOE51_01885: peptide ABC transporter substrate-binding protein [K13893]
- DOE51_01890: peptide ABC transporter permease [K13894]
- DOE51_01895: peptide ABC transporter permease [K13895]
- DOE51_00700: ABC transporter permease [K09694]
- DOE51_00695: ABC transporter ATP-binding protein [K09695]
- DOE51_06930: ABC transporter permease [K09808]
- DOE51_08435: ABC transporter permease [K09808]
- DOE51_06935: lipoprotein-releasing system ATP-binding protein LolD [K09810; EC 7.6.2.-]
- lptF (DOE51_12325): LPS export ABC transporter permease LptF [K07091]
- lptG (DOE51_13620): LPS export ABC transporter permease LptG [K11720]
- lptB (DOE51_04020): LPS export ABC transporter ATP-binding protein [K06861; EC 7.5.2.5]
- DOE51_18405: hypothetical protein [K09811]
- ftsE (DOE51_18410): cell division ATP-binding protein FtsE [K09812]
- DOE51_18445: ABC transporter ATP-binding protein [K11085; EC 7.5.2.6]
- DOE51_15520: hypothetical protein [K18889]
- DOE51_15525: ABC transporter ATP-binding protein [K18890]
- DOE51_05940: MacB family efflux pump subunit [K05685; EC 7.6.2.-]
